One subsystem of Path2Models BMID000000141067, a genome-scale metabolic model of Actinoplanes missouriensis (strain ATCC 14538 / DSM 43046 / CBS 188.64 / JCM 3121 / NCIMB 12654 / NBRC 102363 / 431): 8 reactions and 15 genes.
The model assigns no subsystems; reactions are grouped by the KEGG pathway of their KEGG reaction, so a group may be only a fragment of its pathway. Arrows are two-way because the pipeline did not curate directions.

1. 5,6-Dihydrouracil amidohydrolase, EC 3.5.2.2
   H2O + 5,6-dihydrouracil <-> H(+) + N-carbamoyl-beta-alaninate  (intracellular)
   Genes: AMIS_54870
   KEGG R02269

2. 3-Hydroxypropionyl-CoA hydro-lyase, EC 4.2.1.116, 4.2.1.17
   H2O + acryloyl-CoA(4-) <-> 3-hydroxypropanoyl-CoA(4-)  (intracellular)
   Genes: AMIS_19260 or AMIS_19440 or AMIS_21700 or AMIS_39540 or AMIS_43190 or AMIS_60620
   KEGG R03045

3. (R)-Pantoate:beta-alanine ligase (AMP-forming), EC 6.3.2.1
   H(+) + diphosphate(3-) + AMP + (R)-pantothenate <-> beta-alanine zwitterion + ATP + (R)-pantoate  (intracellular)
   Genes: AMIS_77770
   KEGG R02473

4. beta-alanine:2-oxoglutarate aminotransferase, EC 2.6.1.19, 2.6.1.55
   3-oxopropanoate + L-glutamate <-> beta-alanine zwitterion + 2-oxoglutarate  (intracellular)
   Genes: AMIS_37590 or AMIS_23980 or AMIS_54840
   KEGG R00908

5. L-aspartate 1-carboxy-lyase (beta-alanine-forming), EC 4.1.1.11, 4.1.1.15
   H(+) + L-aspartate(1-) <-> CO(2) + beta-alanine zwitterion  (intracellular)
   Genes: AMIS_46640 or AMIS_77760
   KEGG R00489

6. L-Alanine:3-oxopropanoate aminotransferase, EC 2.6.1.18
   3-oxopropanoate + L-alanine zwitterion <-> beta-alanine zwitterion + pyruvate  (intracellular)
   Genes: AMIS_23980 or AMIS_37590 or AMIS_54840
   KEGG R00907

7. 3-Oxopropanoate:NAD+ oxidoreductase (decarboxylating, CoA-acetylating), EC 1.2.1.-, 1.2.1.18, 1.2.1.27
   CoA + 3-oxopropanoate + NAD(+) <-> NADH(2-) + CO(2) + acetyl-CoA(4-)  (intracellular)
   Genes: AMIS_37580 or AMIS_48600
   KEGG R00705

8. 3-Oxopropanoate:NADP+ oxidoreductase (decarboxylating, CoA-acetylating), EC 1.2.1.-, 1.2.1.18
   CO(2) + acetyl-CoA(4-) + NADPH <-> CoA + 3-oxopropanoate + NADP(+)  (intracellular)
   Genes: AMIS_37580 or AMIS_48600
   KEGG R00706

Subsystem: beta-Alanine metabolism